Phenylalanine metabolism in Helicobacter pylori NQ4216
Subsystem of AGORA2 Helicobacter pylori NQ4216, a genome-scale metabolic model of Helicobacter pylori NQ4216, version 2.01. It holds 10 reactions and 12 genes.
Reactions are grouped by the subsystem they have in other AGORA2 strains.

1. 3-deoxy-D-arabino-heptulosonate 7-phosphate synthetase (DDPA), EC 4.1.2.15
   D-Erythrose 4-phosphate + H2O + Phosphoenolpyruvate → 2-Dehydro-3-deoxy-D-arabino-heptonate 7-phosphate + phosphate  (cytoplasm)
   Genes: unknown gene and AYS48_RS01580 and unknown gene

2. 3-dehydroquinate synthase (DHQS), EC 4.2.3.4
   2-Dehydro-3-deoxy-D-arabino-heptonate 7-phosphate → 3-Dehydroquinate + phosphate  (cytoplasm)
   Genes: WP_001156155.1 or AYS48_RS02340

3. 3-dehydroquinate dehydratase, irreversible (DHQTi), EC 4.2.1.10
   3-Dehydroquinate → 3-Dehydroshikimate + H2O  (cytoplasm)
   Genes: AYS48_RS02960 or WP_000699284.1

4. shikimate dehydrogenase (SHK3Dr), EC 1.1.1.25
   3-Dehydroshikimate + H+ + NADPH ⇌ NADP+ + Shikimate  (cytoplasm)
   Genes: AYS48_RS07125 or WP_000769665.1

5. shikimate kinase (SHKK), EC 2.7.1.71
   ATP + Shikimate → ADP + H+ + Shikimate 5-phosphate  (cytoplasm)
   Genes: 992023.3.354_1.peg

6. 3-phosphoshikimate 1-carboxyvinyltransferase (PSCVT), EC 2.5.1.19
   Phosphoenolpyruvate + Shikimate 5-phosphate ⇌ 5-O-(1-Carboxyvinyl)-3-phosphoshikimate + phosphate  (cytoplasm)
   Genes: 992023.3.716_6.peg

7. chorismate synthase (CHORS), EC 4.2.3.5
   5-O-(1-Carboxyvinyl)-3-phosphoshikimate → chorismate + phosphate  (cytoplasm)
   Genes: 992023.3.996_9.peg

8. chorismate mutase (CHORM), EC 5.4.99.5
   chorismate → Prephenate  (cytoplasm)
   Genes: 992023.3.1005_10_21.peg or 992023.3.493_10.peg

9. L-arogenate:2-oxoglutarate aminotransferase (LARGNAT), EC 2.6.1.57
   L-Arogenate + Oxaloacetate ⇌ L-aspartate + Prephenate  (cytoplasm)
   Genes: 992023.3.1005_10_21.peg

10. Phenylalanine Transaminase (PHETA1), EC 2.6.1.1, 2.6.1.42, 2.6.1.5, 2.6.1.57, 2.6.1.58, 2.6.1.9
   2-Oxoglutarate + L-phenylalanine ⇌ L-glutamate + keto-phenylpyruvate  (cytoplasm)
   Genes: 992023.3.1005_10_21.peg